filtered-Reactions.tbl (DriesClose/Validation-PaRMMoSaHN): sulfolactate degradation III
Organism: an organism or community that the file does not name
7 reactions and 3 genes.

1. L-Aspartate:2-oxoglutarate aminotransferase, EC 2.6.1.1
   2-Oxoglutarate + L-Aspartate <-> L-Glutamate + Oxaloacetate  (cytosol)
   Genes: KDHFCO_00365 or KDHFCO_00920 or KDHFCO_10455
   KEGG R00355; MetaNetX MNXR96079

2. L-Phenylalanine:2-oxoglutarate aminotransferase, EC 2.6.1.1, 2.6.1.57, 2.6.1.27
   2-Oxoglutarate + L-Phenylalanine <-> L-Glutamate + Phenylpyruvate  (cytosol)
   Genes: KDHFCO_00365 or KDHFCO_00920 or KDHFCO_10455
   MetaNetX MNXR102631

3. L-Tyrosine:2-oxoglutarate aminotransferase, EC 2.6.1.1
   2-Oxoglutarate + L-Tyrosine <-> L-Glutamate + p-hydroxyphenylpyruvate  (cytosol)
   Genes: KDHFCO_00365 or KDHFCO_00920 or KDHFCO_10455
   KEGG R00734; MetaNetX MNXR105000

4. L-Cysteine:2-oxoglutarate aminotransferase, EC 2.6.1.1
   2-Oxoglutarate + L-Cysteine <-> L-Glutamate + Mercaptopyruvate  (cytosol)
   Genes: KDHFCO_00365 or KDHFCO_00920 or KDHFCO_10455
   KEGG R00895, R00896; MetaNetX MNXR96990

5. L-Cysteate:2-oxoglutarate aminotransferase, EC 2.6.1.1
   2-Oxoglutarate + L-Cysteate <-> L-Glutamate + 3-Sulfopyruvate  (cytosol)
   Genes: KDHFCO_00365 or KDHFCO_00920 or KDHFCO_10455
   KEGG R02433; MetaNetX MNXR95161

6. 3-Sulfino-L-alanine:2-oxoglutarate aminotransferase, EC 2.6.1.1
   2-Oxoglutarate + 3-Sulfinoalanine <-> L-Glutamate + 3-Sulfinopyruvate  (cytosol)
   Genes: KDHFCO_00365 or KDHFCO_00920 or KDHFCO_10455
   KEGG R02619; MetaNetX MNXR107620

7. L-erythro-4-Hydroxyglutamate:2-oxoglutarate aminotransferase, EC 2.6.1.1
   2-Oxoglutarate + (2S,4R)-2-amino-4-hydroxypentanedioate <-> L-Glutamate + (2R)-2-hydroxy-4-oxopentanedioate  (cytosol)
   Genes: KDHFCO_00365 or KDHFCO_00920 or KDHFCO_10455